Reactions with no subsystem in Rickettsia rickettsii str. 'Sheila Smith'
Subsystem of 392021.5 (emmamglass/PATHGENN), a genome-scale metabolic model of Rickettsia rickettsii str. 'Sheila Smith'. It holds 137 reactions and 79 genes.
Identifiers like rri:A1G_06780 are KEGG genes, often of other species, which seem to stand in for this genome's matching genes.

1. Dihydrolipoamide Dehydrogenase, EC 1.8.1.4
   Dihydrolipoamide + NAD <=> Lipoamide + NADH + H+  (cytosol)
   Genes: rri:A1G_06780 or rri:A1G_04340

2. 3-Methyl-2-Oxobutanoate:Lipoamide Oxidoreductase(Decarboxylating And Acceptor-2-Methylpropanoylating), EC 1.2.4.4
   3-Methyl-2-oxobutanoate + H+ + Lipoamide => S-(2-Methylpropionyl)-dihydrolipoamide + CO2  (cytosol)
   Genes: sta:STHERM_c19760

3. 2-oxoisovalerate dehydrogenase, putative / 3-methyl-2-oxobutanoate dehydrogenase, putative / branched-chain alpha-keto acid dehydrogenase E1 alpha subunit, putative, EC 1.2.4.4
   2-Oxo-3-methylvalerate + H+ + Lipoamide <=> S-(2-Methylbutanoyl)-dihydrolipoamide + CO2  (cytosol)
   Genes: sta:STHERM_c19760

4. 4-Methyl-2-Oxopentanoate:[Dihydrolipoyllysine-Residue (2-Methylpropanoyl)Transferase] Lipoyllysine 2-Oxidoreductase (Decarboxylating, Acceptor-2-Methylpropanoylating), EC 1.2.4.4
   4MOP + Lipoamide <=> S-(3-Methylbutanoyl)-dihydrolipoamide-E + CO2  (cytosol)
   Genes: sta:STHERM_c19760

5. PYRUVATEDECARB-RXN, EC 1.2.4.1
   Pyruvate + H+ + Lipoamide => S-Acetyldihydrolipoamide + CO2  (cytosol)
   Genes: rri:A1G_01985 or rri:A1G_01990

6. Udp Glucose Nad 6 Oxidoreductase
   H2O + NAD + UDP-glucose => UDPglucuronate + NADH + 4 H+  (cytosol)
   Genes: rri:A1G_06645

7. Alpha-D-Glucuronate:N-Acetyl-Beta-D-Galactosaminyl-(1->4)-Beta-D-Glucuronosyl-Proteoglycan 3-Beta-Glucuronosyltransferase, EC 2.4.1.226
   N-Acetyl-beta-D-galactosaminyl-(1->4)-beta-D- glucuronosylproteoglycan + UDPglucuronate <=> beta-D-Glucuronosyl-(1->3)-N-acetyl-beta-D-galactosaminyl-(1->4)- beta-D-glucuronosylproteoglycan + UDP  (cytosol)
   Genes: this:HZT40_01845 or this:HZT40_01820

8. R04984_c, EC 1.14.13.-
   2-Hexaprenyl-3-methyl-5-hydroxy-6-methoxy-1,4-benzoquinone + H2O + NADP => 2-Hexaprenyl-3-methyl-6-methoxy-1,4-benzoquinone + NADPH + O2 + ADP  (cytosol)
   Genes: rri:A1G_01365

9. NADH:(quinone-acceptor) oxidoreductase, EC 1.6.5.2
   Vitamin K + NADH + H+ <=> Reduced Vitamin K + NAD  (cytosol)
   Genes: rmo:MCI_01740 or dat:HRM2_16600 or rfe:RF_0372

10. L-lysine:[tRNA(Ile2)]-cytidine34 ligase (AMP-forming), EC 6.3.4.19
   [tRNA(Ile2)]-cytidine34 + L-Lysine + ATP <=> [tRNA(Ile2)]-lysidine34 + H2O + PPi + AMP  (cytosol)
   Genes: rmc:RMONA_02095 or rsv:Rsl_83 or rri:A1G_00420

11. L-serine:tRNASec ligase (AMP-forming), EC 6.1.1.11
   tRNA(Sec) + ATP + L-Serine <=> L-Seryl-tRNA(Sec) + 2 ADP + PPi + AMP  (cytosol)
   Genes: rri:A1G_06665

12. tRNA-guanine:queuine tRNA-ribosyltransferase, EC 2.4.2.29
   Base Q + tRNA guanine <=> tRNA queuine + Guanine  (cytosol)
   Genes: psf:PSE_3210 or rri:A1G_06095

13. (Deoxyribonucleotide)n:5'-phospho-(deoxyribonucleotide)m ligase (AMP-forming), EC 6.5.1.1
   DNA 5'-phosphate + ATP <=> DNA + PPi + AMP  (cytosol)
   Genes: mgos:DIU38_006105 or mgos:DIU38_016475

14. (Deoxyribonucleotide)n:5'-phospho-(deoxyribonucleotide)m ligase (AMP-forming, NMN-forming), EC 6.5.1.2
   NAD + DNA 5'-phosphate <=> Nicotinamide ribonucleotide + AMP + DNA  (cytosol)
   Genes: rri:A1G_06085 or rmc:RMONA_03735 or rum:CK1_05510

15. N-Acetylmuramoyl-Ala amidohydrolase, EC 3.5.1.28
   N-Acetylmuramoyl-Ala + H2O <=> N-Acetyl-D-muramoate + L-Alanine  (cytosol)
   Genes: etr:ETAE_3048 or lbm:DS830_02610 or rri:A1G_02815

16. Protein Synthesis C
   0.031 L-Cystine + 1.527 L-Glutamate + 0.044 Glycine + 1.153 L-Alanine + 5.7e-05 L-Lysine + 0.414 L-Aspartate + 0.096 L-Arginine + 0.612 L-Serine + 0.123 L-Methionine + 0.004 L-Tryptophan + 0.313 L-Phenylalanine + 0.244 L-Tyrosine + 1.509 L-Leucine + 0.091 L-Histidine + 0.762 L-Proline + 0.249 L-Valine + 0.175 L-Threonine + 0.464 L-Isoleucine <=> Protein  (cytosol)

17. alpha-1,4-glucan-protein synthase (UDP-forming), EC 2.4.1.112
   Protein + UDP-GLUCOSE <=> Cpd-8540 + UDP  (cytosol)

18. alpha-1,4-glucan-protein synthase (UDP-forming), EC 2.4.1.112
   General-Protein-Substrates + UDP-GLUCOSE <=> UDP + Cpd-8540  (cytosol)

19. rxn05787
   Protein <=> L-Glutamyl-tRNA-Glu  (cytosol)

20. Glutamyl-tRNA synthetase, mitochondrial
   ATP + L-Glutamate <=> PPi + AMP + L-Glutamyl-tRNA-Glu  (cytosol)

21. L Glutamate Trna Glu Ligase Amp Forming
   33 ATP + 26 L-Glutamate + 12 tRNA-Glu <=> 22 PPi + 43 AMP + 39 H+ + 6 L-Glutamyl-tRNA-Glu  (cytosol)

22. protein synthesis reaction
   4.2 ATP + 0.05 L-Lysyl-tRNA + 0.13 L-Alanyl-tRNA + 0.07 L-Leucyl-tRNA + 0.03 L-Arginyl-tRNA + 0.04 Gln-tRNA(Gln) + 0.2 Glycyl-tRNA(Gly) + 0.02 L-Methionyl-tRNA + 0.04 L-Seryl-tRNA(Ser) + 0.08 L-Valyl-tRNA(Val) + 0.04 L-Prolyl-tRNA(Pro) + 0.02 L-Tyrosyl-tRNA(Tyr) + 0.04 L-Aspartyl-tRNA(Asp) + 0.04 L-Glutamyl-tRNA-Glu + 0.01 L-Histidyl-tRNA(His) + 0.05 L-Threonyl-tRNA(Thr) + 0.02 L-Cysteinyl-tRNA(Cys) + 0.05 L-Isoleucyl-tRNA(Ile) + 0.04 Asn-tRNA(Asn) + 0.02 L-Phenylalanyl-tRNA(Phe) + 0.01 L-Tryptophanyl-tRNA(Trp) <=> 0.04 tRNA(Asn) + 0.04 tRNA(Gln) + 4.2 ADP + 4.2 Phosphate + 0.0988 Protein + 0.02 tRNA(Tyr) + 0.13 tRNA(Ala) + 0.03 tRNA(Arg) + 0.04 tRNA(Asp) + 0.02 tRNA(Cys) + 0.04 tRNA-Glu + 0.2 tRNA(Gly) + 0.01 tRNA(His) + 0.05 tRNA(Ile) + 0.07 tRNA(Leu) + 0.05 tRNA(Lys) + 0.02 tRNA(Met) + 0.02 tRNA(Phe) + 0.04 tRNA(Pro) + 0.04 tRNA(Ser) + 0.05 tRNA(Thr) + 0.01 tRNA(Trp) + 0.08 tRNA(Val)  (cytosol)

23. Protein synthesis (B. subtilis)
   0.4928 L-Glutamate + 0.7723 Glycine + 0.5051 L-Alanine + 0.6114 L-Lysine + 0.2801 L-Aspartate + 0.3653 L-Arginine + 0.4928 L-Glutamine + 0.4091 L-Serine + 0.2145 L-Methionine + 0.1028 L-Tryptophan + 0.3329 L-Phenylalanine + 0.2097 L-Tyrosine + 0.1073 L-Cysteine + 0.6555 L-Leucine + 0.1546 L-Histidine + 0.3041 L-Proline + 0.2801 L-Asparagine + 0.5807 L-Valine + 0.3526 L-Threonine + 0.5107 L-Isoleucine <=> Protein  (cytosol)

24. aminopeptidase (met-ala)
   L-met-L-ala + H2O <=> L-Alanine + L-Methionine  (cytosol)

25. RXN0-279, EC 4.4.1.-
   H2O + 3-Sulfinoalanine <=> L-Alanine + Sulfite  (cytosol)

26. Ornithine Ketoacid Aminotransferase, EC 2.6.1.13
   Ornithine + Pyruvate <=> L-Glutamate5-semialdehyde + L-Alanine  (cytosol)

27. rxn45461_c
   ATP + L-Alanine + ACP <=> PPi + AMP  (cytosol)

28. Protein biosynthesis
   0.5 L-Alanine + 0.25 L-Arginine + 0.5 L-Asparagine + 0.5 L-Aspartate + 0.05 L-Cysteine + 0.25 L-Glutamine + 0.5 L-Glutamate + 0.5 Glycine + 0.05 L-Histidine + 0.5 L-Isoleucine + 0.5 L-Leucine + 0.5 L-Lysine + 0.25 L-Methionine + 0.5 L-Phenylalanine + 0.25 L-Proline + 0.5 L-Serine + 0.5 L-Threonine + 0.05 L-Tryptophan + 0.25 L-Tyrosine + 0.5 L-Valine + H2O + 20 ATP => Protein biosynthesis + 20 ADP + 20 Phosphate  (cytosol)

29. Biomass Reaction
   0.4 Protein biosynthesis + 0.15 RNA transcription + 0.05 DNA replication + 0.05 Lipid + 0.2 Cofactor Pool + 20 H2O + 20 ATP => Biomass + 20 ADP + 20 Phosphate  (cytosol)

30. rxn45871_c
   ADP + Phosphate + L-Glutamate5-semialdehyde => ATP + NADPH + L-Glutamate + H+  (cytosol)

31. L Glutamate Ferredoxin Oxidoreductase Transaminating
   10 2-Oxoglutarate + 10 L-Glutamine + 20 H+ + 7 Reducedferredoxin <=> 20 L-Glutamate + 7 Oxidizedferredoxin  (cytosol)

32. Glutamate Synthase (Ferredoxin), EC 1.4.7.1
   2 L-Glutamate + 2 Oxidizedferredoxin <=> Glutamine + 2-Oxoglutarate + 2 H+ + 2 Reducedferredoxin  (cytosol)

33. Imidazole Glycerol Phosphate Synthase, EC 2.4.2.-, 4.2.1.19
   phosphoribulosylformimino-AICAR-phosphate + Glutamine => H2O + L-Glutamate + H+ + imidazole acetol-phosphate + AICAR  (cytosol)

34. Glutamyl-tRNA Reductase, EC 1.2.1.70, 6.1.1.17
   8 ATP + 8 NADPH + 8 L-Glutamate => 8 NADP + 8 PPi + 8 AMP + 8 L-Glutamate1-semialdehyde  (cytosol)

35. Imidazoleglycerol-phosphate dehydratase
   episterol ester, yeast-specific <=> imidazole acetol-phosphate + H2O  (cytosol)

36. (FeFe)-hydrogenase, EC 1.12.7.2, 1.12.99.-
   2 H+ + 2 Reducedferredoxin <=> H2 + 2 Oxidizedferredoxin  (cytosol)
   Genes: atm:ANT_22050 or emi:Emin_1130

37. rxn41598_c, EC 1.18.6.2
   40 H2O + 40 ATP + N2 + 12 Reduced-ferredoxins <=> 40 ADP + 40 Phosphate + 2 NH3 + 26 H+ + 3 H2 + 12 Oxidized-ferredoxins  (cytosol)

38. SULFITE-REDUCTASE-(FERREDOXIN)-RXN
   H2S + 6 Oxidized-ferredoxins <=> Sulfite + 6 Reduced-ferredoxins  (cytosol)

39. RXN-1161
   Nitrite + 6 Reduced-ferredoxins <=> NH3 + 6 Oxidized-ferredoxins  (cytosol)

40. Octanoyl [Acp] Sulfur Sulfurtransferase
   2 S + S-Adenosyl-L-methionine + Octanoyl-ACP <=> 5'-Deoxyadenosine + Lipoyl-ACP + L-Methionine + H+  (cytosol)
   Genes: rri:A1G_06300

41. Protein N6 Octanoyl Lysine Sulfur Sulfurtransferase
   Protein N6-(octanoyl)lysine + S-Adenosyl-L-methionine + 2 S <=> Protein N6-(lipoyl)lysine + L-Methionine + H+ + 5'-Deoxyadenosine  (cytosol)
   Genes: rri:A1G_06300

42. Cytochrome C Oxidase, EC 1.7.2.1, 1.9.3.1
   O2 + 4 H+ + 4 Cytochrome c2+ <=> 2 H2O + 4 Cytochrome c3+  (cytosol)
   Genes: rri:A1G_03140 or slim:SCL_0255 or rri:A1G_01375 or rhj:HZY79_01585 or hhy:Halhy_4875 or rri:A1G_03130

43. Monocarboxylic acid amide amidohydrolase, EC 3.5.1.4
   Monocarboxylic acid amide + H2O <=> Carboxylic acid + NH3  (cytosol)
   Genes: vei:Veis_0353 or lagg:B0E33_10030

44. Atp:L-Selenomethione S-Adenosyltransferase, EC 2.5.1.6
   H2O + ATP + Selenomethionine <=> Se-Adenosylselenomethionine + Phosphate + PPi + H+  (cytosol)
   Genes: rrj:RrIowa_1415 or ras:RAS_13420 or rpn:H374_2690 or rau:MC5_01805

45. 3-octaprenyl-4-hydroxybenzoate carboxy-lyase, EC 4.1.1.-
   2-Octaprenylphenol + CO2 => 3-Octaprenyl-4-hydroxybenzoate + ADP  (cytosol)
   Genes: rri:A1G_04515 or rri:A1G_06980

46. Se-Adenosylselenohomocysteine hydrolase, EC 3.3.1.1
   Se-Adenosylselenohomocysteine + H2O <=> Selenohomocysteine + Adenosine  (cytosol)
   Genes: stl:stu0293

47. adenosine kinase
   Adenosine + dGTP <=> AMP + H+ + dGDP  (cytosol)

48. [enzyme]-S-sulfanylcysteine:tRNA-uridine sulfurtransferase(ATP-hydrolysing), EC 2.8.1.4
   tRNA uridine + C15812 + ATP <=> C15811 + tRNA containing s2U + PPi + AMP  (cytosol)
   Genes: rri:A1G_02335 or rrd:RradSPS_1358

49. tRNA uridine 5-carboxymethylaminomethyl modification
   5-Formyltetrahydrofolate + tRNA containing s2U + Glycine + AH2 <=> tRNA containing cnm5s2U + H2O + Tetrahydrofolate + A  (cytosol)
   Genes: mbf:BHV42_06645 or tme:Tmel_1336 or rri:A1G_06465 or rri:A1G_00530 or lbw:C3V36_04850 or cat:CA2559_12578

50. Nadph:Acceptor Oxidoreductase, EC 1.6.99.1
   NADPH + H+ + A <=> NADP + AH2  (cytosol)
   Genes: apai:APAC_1064

51. Pled, EC 2.7.7.65
   2 GTP <=> cdiGMP + 2 PPi + 2 H+  (cytosol)
   Genes: kst:KSMBR1_1896 or rco:RC0321 or rrj:RrIowa_0389

52. Phosphodiesterase (Misleading), EC 3.1.4.52
   H2O + cdiGMP <=> 5'-Phosphoguanylyl(3'->5')guanosine + H+  (cytosol)
   Genes: keu:S101446_00590

53. Starch Synthase, EC 2.4.1.21
   ADPglucose <=> Amylose + ADP  (cytosol)
   Genes: mpy:Mpsy_0733 or tsh:Tsac_0193

54. RXN0-5181
   H2O + 6 Amylose <=> Maltohexaose  (cytosol)

55. alpha-amylase
   Amylose <=> Maltohexaose  (cytosol)

56. ATP:adenylylsulfate 3'-phosphotransferase, EC 2.7.1.25
   Adenylylselenate + ATP <=> 3'-Phosphoadenylylselenate + ADP + H+  (cytosol)
   Genes: bsym:CIT39_26695 or sno:Snov_3279 or bju:BJ6T_83700 or pmob:HG718_01310

57. rxn03431, EC 1.1.2.8
   NA 1986 + Pyrroloquinoline-quinone => PQQH2 + 2-Propyn-1-al  (cytosol)
   Genes: ptx:ABW99_14000

58. 4-(phosphonooxy)threonine:NAD oxidoreductase, EC 1.1.1.262
   NAD + 4-(Phosphonooxy)-threonine => NADH + CO2 + 3-Amino-2-oxopropyl phosphate  (cytosol)
   Genes: rhj:HZY79_12550

59. CTP,CTP,ATP:tRNA cytidylyl,cytidylyl,adenylyltransferase, EC 2.7.7.72
   tRNA precursor + ATP + 2 CTP <=> tRNA with a 3' CCA end + 3 PPi  (cytosol)
   Genes: cob:COB47_0874

60. ATP:tRNA adenylyltransferase, EC 2.7.7.72
   tRNA with a 3' CC + ATP <=> PPi + H+ + tRNA with a 3' CCA end  (cytosol)
   Genes: cob:COB47_0874

61. CTP:tRNA cytidylyltransferase, EC 2.7.7.72
   CTP + tRNA precursor <=> tRNA with a 3' cytidine + PPi  (cytosol)
   Genes: cob:COB47_0874

62. CTP:tRNA cytidylyltransferase, EC 2.7.7.72
   CTP + tRNA with a 3' cytidine <=> tRNA with a 3' CC + PPi + H+  (cytosol)
   Genes: cob:COB47_0874

63. R04989_c, EC 1.14.13.-
   NADPH + O2 + 2-Octaprenyl-6-methoxyphenol => H2O + NADP + ADP + 2-Octaprenyl-6-methoxy-1,4-benzoquinone  (cytosol)
   Genes: rhe:Rh054_04625 or rri:A1G_04705

64. Aconitate Hydratase, Glyoxysome, EC 4.2.1.3
   Citrate <=> Isocitrate  (cytosol)
   Genes: rri:A1G_06750

65. Plastoquinol:oxidized-plastocyanin oxidoreductase, EC 1.10.9.1
   Plastoquinol-9 + 2 Oxidized plastocyanin <=> Plastoquinone A + 2 Reduced plastocyanin + 2 H+  (cytosol)
   Genes: cyu:UCYN_04610

66. Plastoquinol:oxidized-plastocyanin oxidoreductase, EC 1.10.9.1
   Plastoquinol-1 + 2 Oxidized plastocyanin <=> Plastoquinone-1 + 2 H+ + 2 Reduced plastocyanin  (cytosol)
   Genes: cyu:UCYN_04610

67. 3'(2'),5'-BISPHOSPHATE-NUCLEOTIDASE-RXN, EC 3.1.3.7
   Adenosine 3-5-bisphosphate + H2O => Phosphate + AMP  (cytosol)
   Genes: dat:HRM2_10850 or rri:A1G_02285

68. Cyanoglycoside glucohydrolase, EC 3.2.1.21
   Cyanoglycoside + H2O <=> Cyanohydrin + D-Glucose  (cytosol)
   Genes: rri:A1G_06040

69. Udp-N-Acetyl-D-Galactosamine:D-Glucuronyl-N-Acetyl-1,3-Beta-D-Galactosaminylproteoglycan Beta-1,4-N-Acetylgalactosaminyltransferase, EC 2.4.1.175
   D-Glucuronyl-N-acetyl-1,3-beta-D-galactosaminylproteoglycan + UDP-N-acetyl-D-galactosamine <=> N-Acetyl-beta-D-galactosaminyl-1,4-beta-D-glucuronyl-N-acetyl-1,3- beta-D-galactosaminylproteoglycan + UDP  (cytosol)
   Genes: this:HZT40_01845 or this:HZT40_01820

70. ATP:N-acetyl-D-glucosamine 1-phosphotransferase, EC 2.7.1.162
   ATP + N-Acetyl-beta-D-glucosamine <=> 2-acetamido-2-deoxy-1-O-phosphonato-alpha-D-glucopyranose + ADP + H+  (cytosol)
   Genes: btr:BT_0030

71. 1.3.1.10-RXN, EC 1.3.1.104, 1.3.1.39
   NADP + Acyl-[acyl-carrier protein] <=> trans-2,3-Dehydroacyl-[acyl-carrier protein] + NADPH + H+  (cytosol)
   Genes: rri:A1G_02800

72. acyl-ACP:sn-glycerol-3-phosphate 1-O-acyltransferase, EC 2.3.1.15
   Glycerol-3-phosphate + Acyl-[acyl-carrier protein] <=> 1-Acyl-sn-glycerol 3-phosphate + ACP  (cytosol)
   Genes: kpf:IX53_04910

73. acyl-ACP:1-acyl-sn-glycerol-3-phosphate 2-O-acyltransferase, EC 2.3.1.51
   1-Acyl-sn-glycerol 3-phosphate + Acyl-[acyl-carrier protein] <=> 1,2-diacyl-sn-glycerol 3-phosphate + ACP  (cytosol)
   Genes: rri:A1G_04025

74. Phosphatidic acid synthase (Ecoli)
   Octadecenoyl-ACP + 0.14 Hexadecenoyl-ACP + 0.72 Palmitoyl-ACP + 0.1 Tetradecenoyl-ACP + Glycerol-3-phosphate + 0.04 Myristoyl-ACP <=> 1,2-diacyl-sn-glycerol 3-phosphate + 2 ACP  (cytosol)

75. glycoprotein-phosphatidylinositol phosphatidohydrolase, EC 3.1.4.50
   H2O <=> 1,2-diacyl-sn-glycerol 3-phosphate  (cytosol)

76. [Acyl-carrier-protein] acetyltransferase
   CoA + Dodecanoyl-ACP <=> Lauroyl-CoA + ACP  (cytosol)

77. glycerol 3-phosphate acyltransferase (glycerol 3-phosphate), yeast-specific
   0.05 strcoa + 0.17 Hexadecenoyl-CoA + 0.09 Octadecynoyl-CoA + Glycerol-3-phosphate + 0.27 Palmitoyl-CoA + 0.06 Lauroyl-CoA + 0.1 Myristoyl-CoA + 0.02 Decanoyl-CoA + 0.24 Octadecenoyl-CoA <=> CoA + 0.01 1-Acyl-sn-glycerol 3-phosphate  (cytosol)

78. 1-tetradecanoyl-sn-glycerol 3-phosphate O-acyltransferase (n-C14:0), EC 2.3.1.51
   1-tetradecanoyl-sn-glycerol 3-phosphate + H+ + Myristoyl-ACP <=> 1,2-ditetradecanoyl-sn-glycerol 3-phosphate + ACP  (cytosol)

79. glycerol-3-phosphate acyltransferase (C14:0), EC 2.3.1.15
   Glycerol-3-phosphate + Myristoyl-ACP <=> ACP + 1-tetradecanoyl-sn-glycerol 3-phosphate  (cytosol)

80. [Acyl-carrier-protein] acetyltransferase
   CoA + Decanoyl-ACP <=> Decanoyl-CoA + ACP  (cytosol)

81. rxn11310
   15 NADPH + 15 H+ + 8 Malonyl-acyl-carrierprotein- + Acyl-[acyl-carrier protein] <=> 8 H2O + 15 NADP + 8 CO2 + 8 ACP + Octadecenoyl-ACP  (cytosol)

82. Butyryl [Acyl Carrier Protein] Malonyl [Acyl Carrier Protein] C Acyltransferase Decarboxylating
   18 H+ + 15 Butyryl-ACP + 4 Malonyl-acyl-carrierprotein- <=> 4 CO2 + 4 3-Oxohexanoyl-[acp] + 15 ACP  (cytosol)

83. rxn45209_c
   ATP + ocdca + ACP <=> PPi + AMP  (cytosol)

84. myristoyl-1-acylglycerol-3-phosphate O-acyltransferase, EC 2.3.1.51
   Myristoyl-CoA + H+ + 1-tetradecanoyl-sn-glycerol 3-phosphate <=> CoA + 1,2-ditetradecanoyl-sn-glycerol 3-phosphate  (cytosol)

85. diacylglycerol kinase (n-C14:0), EC 2.7.1.107
   1,2-Diacyl-sn-glycerol ditetradecanoyl + ATP <=> 1,2-ditetradecanoyl-sn-glycerol 3-phosphate + ADP  (cytosol)

86. CDP-Diacylglycerol pyrophostatase (n-C14:0), EC 3.6.1.26
   CDP-1,2-ditetradecanoylglycerol + H2O <=> CMP + H+ + 1,2-ditetradecanoyl-sn-glycerol 3-phosphate  (cytosol)

87. Episterol Ester Hydrolase, Yeast-Specific (Extracellular)
   0.01 episterol ester, yeast-specific + H2O <=> 0.03 ocdca + 0.015 Myristic acid + 0.01 Episterol + 0.655 hexadecenoate + 0.01 hexacosanoate + 0.27 octadecenoate + H+ + 0.02 Palmitate  (cytosol)

88. rxn11305
   ATP + 8 NAD + 8 CoA + 8 FAD + Palmitate => 8 NADH + PPi + AMP + 8 Acetyl-CoA + 8 H+ + 8 FADH2  (cytosol)

89. Fatty acid oxidation (n-C16:1)
   7 H2O + ATP + 7 NAD + 8 CoA + 6 FAD + hexadecenoate <=> 7 NADH + PPi + AMP + 8 Acetyl-CoA + 8 H+ + 6 FADH2  (cytosol)

90. Fatty acid oxidation (octadecenoate)
   8 H2O + ATP + 8 NAD + 9 CoA + 7 FAD + octadecenoate <=> 8 NADH + PPi + AMP + 9 Acetyl-CoA + 9 H+ + 7 FADH2  (cytosol)

91. Cofactor Pool
   0.005 PAN + 0.005 Pyridoxol + 0.005 Mn2+ + 0.005 Mg + 0.005 Na+ + 0.005 Ca2+ + 0.005 K+ + 0.005 BIOT + 0.005 Folate + 0.005 Nicotinamide + 0.005 ABEE + 0.005 Riboflavin + 0.005 Thiamin + 0.005 Co2+ + 0.005 Fe2+ + 0.005 Cl- + 0.005 Acetyl-CoA + 0.0005 CoA + 0.0005 FAD + 0.005 NAD + 0.005 NADH + 0.005 NADP + 0.005 NADPH + 0.005 ATP + 0.005 ADP + 0.5 Phosphate + 0.005 PPi + 0.005 GTP + 0.005 GDP => Cofactor Pool  (cytosol)

92. Phospholipase A2 (phosphatidylglycerol, n-C18:0) (periplasm), EC 3.1.1.4
   Phosphatidylglycerol dioctadecanoyl + H2O <=> 1-Acyl-sn-glycero-3-phosphoglycerol octadecanoyl + H+ + ocdca  (cytosol)

93. Lysophospholipase L1 (2-acylglycerophosphoglycerol, n-C18:0) (periplasm), EC 3.1.1.5
   1-Acyl-sn-glycero-3-phosphoglycerol octadecanoyl + H2O <=> H+ + ocdca + Glycerophosphoglycerol  (cytosol)

94. Lysophospholipase L1 (2-acylglycerophosphoglycerol, n-C14:0) (periplasm), EC 3.1.1.5
   1-Acyl-sn-glycero-3-phosphoglycerol tetradecanoyl + H2O <=> Glycerophosphoglycerol + H+ + Myristic acid  (cytosol)

95. Phospholipase A2 (phosphatidylglycerol, n-C14:0) (periplasm), EC 3.1.1.4
   H2O + Phosphatidylglycerol ditetradecanoyl <=> H+ + Myristic acid + 1-Acyl-sn-glycero-3-phosphoglycerol tetradecanoyl  (cytosol)

96. fatty-acid--CoA ligase (hexadecenoate), peroxisomal
   ATP + CoA + hexadecenoate <=> PPi + AMP + Hexadecenoyl-CoA  (cytosol)

97. fatty-acid--CoA ligase (octadecenoate)
   ATP + CoA + octadecenoate <=> Octadecenoyl-CoA + PPi + AMP  (cytosol)

98. Oleoyl-CoA desaturase (n-C18:1CoA -> n-C18:2CoA)
   NADPH + O2 + H+ + Octadecenoyl-CoA <=> 2 H2O + NADP + Octadecynoyl-CoA  (cytosol)

99. pyridoxine 5'-phosphate oxidase (anaerboic
   Pyridoxine phosphate + NAD <=> Pyridoxal phosphate + NADH + H+  (cytosol)

100. D-Amino acid dehydrogenase, EC 1.4.99.1
   H2O + FAD + D-Alanine <=> NH3 + Pyruvate + FADH2  (cytosol)

101. (3R)-3-Hydroxypalmitoyl-[acyl-carrier-protein] hydro-lyase
   2 H+ + R-3-hydroxypalmitoyl-acyl-carrierprotein- <=> H2O + Hexadecenoyl-ACP  (cytosol)

102. DNA replication
   dATP + 0.5 dCTP + TTP + 0.5 dGTP + 4 ATP + H2O => DNA replication + 4 ADP + 4 Phosphate + PPi  (cytosol)

103. acyl-CoA:malonyl-CoA C-acyltransferase (decarboxylating, oxoacyl-, EC 2.3.1.161
   Dihydromonacolin L => 11 NADPH + S-Adenosyl-L-methionine + Acetyl-CoA + 10 H+ + 8 Malonyl-CoA  (cytosol)

104. S-Adenosyl-L-methionine:tRNA (guanine-N1-)-methyltransferase
   S-Adenosyl-L-methionine + tRNA guanine <=> tRNA containing N1-methylguanine + S-Adenosyl-homocysteine + H+  (cytosol)
   Genes: rri:A1G_00875

105. S-adenosyl-L-methionine:rRNA (guanine-N2-)-methyltransferase, EC 2.1.1.171, 2.1.1.172, 2.1.1.173
   rRNA + S-Adenosyl-L-methionine <=> rRNA containing N2-methylguanine + S-Adenosyl-homocysteine  (cytosol)
   Genes: rri:A1G_04560

106. Glucan 1,4-Alpha-Maltohexaosidase, EC 3.2.1.1, 3.2.1.98
   H2O => Maltohexaose  (cytosol)

107. Phosphatidylglycerol synthase (n-C16:0), EC 2.7.8.5
   CDP-1,2-dihexadecanoylglycerol + Glycerol-3-phosphate <=> Phosphatidylglycerophosphate dihexadecanoyl + CMP  (cytosol)

108. Lipid composition
   0.005 Phosphatidylglycerophosphate ditetradecanoyl + 0.005 Phosphatidylglycerophosphate dihexadecanoyl + 0.005 Phosphatidylglycerol dioctadecanoyl + 0.005 Diglucosyl-1,2 dipalmitoylglycerol + 0.005 Diglucosyl-1,2 dimyristoylglycerol + 0.005 Monoglucosyl-1,2 dipalmitoylglycerol + 0.005 Monoglucosyl-1,2 dimyristoylglycerol => Lipid  (cytosol)

109. protoporphyrinogen oxidase (anaerobic), EC 1.3.3.4
   3 Fumarate + ProtoporphyrinogenIX <=> 3 Succinate + Protoporphyrin  (cytosol)

110. Ferrochelatase, mitochondrial
   Protoporphyrin <=> Heme  (cytosol)

111. Nicotinate-nucleotide:dimethylbenzimidazole
   Dimethylbenzimidazole => Riboflavin  (cytosol)

112. myristoyl-UDP-glucosyltransferase (monoglucosyl)
   UDP-glucose + 1,2-Diacyl-sn-glycerol ditetradecanoyl <=> UDP + Monoglucosyl-1,2 dimyristoylglycerol  (cytosol)

113. myristoyl-UDP-glucosyltransferase (diglucosyl)
   Monoglucosyl-1,2 dimyristoylglycerol + UDP-glucose <=> Diglucosyl-1,2 dimyristoylglycerol + UDP  (cytosol)

114. UGT2_BS
   3 UDP-glucose + 0.01 1,2-Diacyl-sn-glycerol <=> 0.01 t12dg_BS + 3 UDP + 3 H+  (cytosol)

115. UDP-glucosyltransferase (triglucosyl)
   d12dg_BS + UDP-glucose <=> t12dg_BS + UDP + H+  (cytosol)

116. Aminotransferase
   L-Tryptophan + 4-methylthio 2-oxobutyrate => L-Methionine + p-hydroxyphenylpyruvate  (cytosol)

117. RXN0-3261, EC 3.4.11.-
   General-Protein-Substrates <=> Peptides + L-Arginine  (cytosol)

118. L-arginine,NADH:oxygen oxidoreductase (nitric-oxide-forming)
   3 NADH + 4 O2 + 2 L-Arginine + H+ => 2 Citrulline + 4 H2O + 3 NAD + 2 NO  (cytosol)

119. RXN0-3221, EC 3.4.24.-, 3.4.24.76
   H2O + General-Protein-Substrates <=> 2 Peptides  (cytosol)

120. Threonine dehydrogenase
   H2O + NAD + L-Threonine <=> NADH + Acetate + Glycine + 2 H+  (cytosol)

121. (3R)-3-Hydroxypalmitoyl-[acyl-carrier-protein] hydro-lyase
   HMA <=> H2O + Tetradecenoyl-ACP  (cytosol)

122. ADP Glucose Pyrophosphorylase, EC 2.7.7.27
   50 ATP + 50 Glucose-1-phosphate <=> 50 ADP + 50 PPi + Starch  (cytosol)

123. RNA transcription
   0.5 CTP + 0.5 UTP + 2 ATP + 0.5 GTP + H2O => RNA transcription + 2 ADP + 2 Phosphate + PPi  (cytosol)

124. sn-glycerol-3-phosphate:NADP+ 1-oxidoreductase, EC 1.1.1.177
   NADP + Glycerol-3-phosphate <=> Glyceraldehyde3-phosphate + NADPH + H+  (cytosol)

125. CDP diacylglycerol inositon 3-phosphatidyltransferase
   L-Inositol + CDP-1,2-dihexadecanoylglycerol <=> CMP + H+ + 1-Phosphatidyl-myo-inositol  (cytosol)

126. phospholipase C
   1-Phosphatidyl-myo-inositol + H2O <=> 1,2-Diacyl-sn-glycerol dihexadecanoyl + H+ + Inositol 1-phosphate  (cytosol)

127. palmitoyl-UDP-glucosyltransferase (monoglucosyl)
   UDP-glucose + 1,2-Diacyl-sn-glycerol dihexadecanoyl <=> UDP + Monoglucosyl-1,2 dipalmitoylglycerol  (cytosol)

128. palmitoyl-UDP-glucosyltransferase (diglucosyl)
   Monoglucosyl-1,2 dipalmitoylglycerol + UDP-glucose <=> Diglucosyl-1,2 dipalmitoylglycerol + UDP  (cytosol)

129. rxn47591_c
   NAD <=> Nicotinamide + N1-(beta-D-ribosyl)adenosine 5'(P1),5''(P2)-cyclic diphosphate  (cytosol)

130. rxn47816_c
   N1-(beta-D-ribosyl)adenosine 5'(P1),5''(P2)-cyclic diphosphate + H2O <=> Phosphoribosyl-AMP + 3 H+  (cytosol)

131. Phosphatidylglycerol synthase (n-C14:0), EC 2.7.8.5
   Glycerol-3-phosphate + CDP-1,2-ditetradecanoylglycerol <=> CMP + Phosphatidylglycerophosphate ditetradecanoyl  (cytosol)

132. phosphatidylglycerol phosphate phosphatase (n-C14:0), EC 3.1.3.27
   Phosphatidylglycerophosphate ditetradecanoyl + H2O <=> Phosphatidylglycerol ditetradecanoyl + Phosphate + H+  (cytosol)

133. para-aminobenzoate synthetase component II
   L-Glutamine + Chorismate => Pyruvate + L-Glutamate + H+ + ABEE  (cytosol)

134. rxn11118
   2 L-Cysteine => 2 H+ + L-Cystine  (cytosol)

135. 2-(S-Glutathionyl)acetyl chloride:glutathione R-transferase, EC 2.5.1.18
   GSH + 2-(S-Glutathionyl)acetyl chloride <=> 2-(S-Glutathionyl)acetyl glutathione  (cytosol)

136. UDP-glucosyltransferase (monoglucosyl)
   UDP-glucose + 1,2-Diacyl-sn-glycerol <=> UDP + H+ + m12dg_BS  (cytosol)

137. UDP-glucosyltransferase (diglucosyl)
   m12dg_BS + UDP-glucose <=> UDP + H+ + d12dg_BS  (cytosol)

Genes: rri:A1G_06780, rri:A1G_04340, rri:A1G_06645, rri:A1G_01365, rmo:MCI_01740, dat:HRM2_16600, rfe:RF_0372, rmc:RMONA_02095, rsv:Rsl_83, rri:A1G_00420, rri:A1G_06665, psf:PSE_3210, rri:A1G_06095, mgos:DIU38_006105, mgos:DIU38_016475, rri:A1G_06085, rmc:RMONA_03735, rum:CK1_05510, etr:ETAE_3048, lbm:DS830_02610, rri:A1G_02815, rri:A1G_03140, slim:SCL_0255, rri:A1G_01375, rhj:HZY79_01585, hhy:Halhy_4875, rri:A1G_03130, vei:Veis_0353, lagg:B0E33_10030, rrj:RrIowa_1415, ras:RAS_13420, rpn:H374_2690, rau:MC5_01805, rri:A1G_06300, sta:STHERM_c19760, rri:A1G_04515, rri:A1G_06980, stl:stu0293, mbf:BHV42_06645, tme:Tmel_1336, rri:A1G_06465, rri:A1G_00530, lbw:C3V36_04850, cat:CA2559_12578, rri:A1G_02335, rrd:RradSPS_1358, kst:KSMBR1_1896, rco:RC0321, rrj:RrIowa_0389, mpy:Mpsy_0733, tsh:Tsac_0193, bsym:CIT39_26695, sno:Snov_3279, bju:BJ6T_83700, pmob:HG718_01310, ptx:ABW99_14000, rhj:HZY79_12550, cob:COB47_0874, rhe:Rh054_04625, rri:A1G_04705, apai:APAC_1064, rri:A1G_01985, rri:A1G_01990, keu:S101446_00590, rri:A1G_06750, atm:ANT_22050, emi:Emin_1130, cyu:UCYN_04610, dat:HRM2_10850, rri:A1G_02285, rri:A1G_06040, this:HZT40_01845, this:HZT40_01820, rri:A1G_00875, btr:BT_0030, rri:A1G_04560, rri:A1G_04025, rri:A1G_02800, kpf:IX53_04910